Nitrogen Metabolism (SMP0386007)

Organism: Paenibacillus lactis 154
Category: Metabolite Pathway / Metabolic
Propagated by homology from SMP0000778

Description
Nitrogen and nitrogen cycle play an important role in biological process for many microorganisms as catalyzing different reactions. For example, nitrate reduction is used for conversion into ammonia and denitrification, where denitrification is an important cellular respiration process. Nitrogenase enzyme in prokaryotes can fix the atmospheric nitrogen by catalyzing nitrogen fixation (i.e. reduction of nitrogen to ammonia). Nitrate can be introduced into the cytoplasm through a nitrate:nitrite antiporter NarK or a nitrate/nitrite transporter NarU. Nitrate is then reduced by a nitrate reductase resulting in the release of water, an acceptor, and a nitrite. Nitrite can also be introduced into the cytoplasm through a nitrate:nitrite antiporter NarK. Nitrite can be reduced by an NADPH-dependent nitrite reductase resulting in water, NAD, and ammonia. Nitrite can interact with a hydrogen ion and ferrocytochrome c through a cytochrome c-552 ferricytochrome resulting in the release of ferricytochrome c, water, and ammonia. Another process by which ammonia is produced is by a reversible reaction of hydroxylamine with a reduced acceptor through a hydroxylamine reductase. This results in an acceptor, water, and ammonia. Water and carbon dioxide react through a carbonate dehydratase resulting in carbamic acid. This compound reacts spontaneously with hydrogen ion resulting in the release of carbon dioxide and ammonia. Carbon dioxide can interact with water through a carbonic anhydrase resulting in hydrogen carbonate. This compound interacts with cyanate and hydrogen ion through a cyanate hydratase resulting in a carbamic acid. Ammonia can be metabolized by reacting with L-glutamine and ATP-driven glutamine synthetase resulting in ADP, phosphate, and L-glutamine. The latter compound reacts with oxoglutaric acid and hydrogen ion through an NADPH-dependent glutamate synthase resulting in the release of NADP and L-glutamic acid. L-Glutamic acid reacts with water through an NADP-specific glutamate dehydrogenase resulting in the release of oxoglutaric acid, NADPH, hydrogen ion, and ammonia.